Phosphatidylcholine Biosynthesis PC(18:3(6Z,9Z,12Z)/20:3(5Z,8Z,11Z)) (SMP0080661, PW081677)

Organism: Bos taurus
Category: Metabolite Pathway / Metabolic
Propagated by homology from SMP0014491

Reactions:
1. PS(18:3(6Z,9Z,12Z)/20:3(5Z,8Z,11Z)) => Carbon dioxide + PE(18:3(6Z,9Z,12Z)/20:3(5Z,8Z,11Z)); enzyme: Phosphatidylserine decarboxylase proenzyme, mitochondrial (PISD)
2. Transport: PE(18:3(6Z,9Z,12Z)/20:3(5Z,8Z,11Z)) [Endoplasmic Reticulum Membrane] => PE(18:3(6Z,9Z,12Z)/20:3(5Z,8Z,11Z)) [Mitochondrial membrane]
3. Transport: PE(18:3(6Z,9Z,12Z)/20:3(5Z,8Z,11Z)) [Mitochondrial Inner Membrane] => PE(18:3(6Z,9Z,12Z)/20:3(5Z,8Z,11Z)) [Mitochondrial membrane]
4. S-Adenosylmethionine + PE(18:3(6Z,9Z,12Z)/20:3(5Z,8Z,11Z)) => S-Adenosylhomocysteine + PE-NMe(18:3(6Z,9Z,12Z)/20:3(5Z,8Z,11Z)); enzyme: Phosphatidylethanolamine N-methyltransferase (PEMT)
5. PE-NMe(18:3(6Z,9Z,12Z)/20:3(5Z,8Z,11Z)) + S-Adenosylmethionine => S-Adenosylhomocysteine + PE-NMe2(18:3(6Z,9Z,12Z)/20:3(5Z,8Z,11Z)); enzyme: Phosphatidylethanolamine N-methyltransferase (PEMT); EC 2.1.1.71
6. PE-NMe2(18:3(6Z,9Z,12Z)/20:3(5Z,8Z,11Z)) + S-Adenosylmethionine => S-Adenosylhomocysteine + PC(18:3(6Z,9Z,12Z)/20:3(5Z,8Z,11Z)); enzyme: Phosphatidylethanolamine N-methyltransferase (PEMT); EC 2.1.1.71
7. Transport: PC(18:3(6Z,9Z,12Z)/20:3(5Z,8Z,11Z)) [Endoplasmic Reticulum Membrane] => PC(18:3(6Z,9Z,12Z)/20:3(5Z,8Z,11Z)) [Mitochondrial membrane]
8. Ethanolamine + Adenosine triphosphate => Adenosine diphosphate + Hydrogen Ion + O-Phosphoethanolamine; enzyme: Choline kinase alpha (CHKA); EC 2.7.1.82
9. Cytidine triphosphate + O-Phosphoethanolamine => CDP-Ethanolamine + Pyrophosphate; enzyme: Ethanolamine-phosphate cytidylyltransferase (PCYT2); EC 2.7.7.14
10. DG(18:3(6Z,9Z,12Z)/20:3(5Z,8Z,11Z)/0:0) + CDP-Ethanolamine => Cytidine monophosphate + PE(18:3(6Z,9Z,12Z)/20:3(5Z,8Z,11Z)); enzyme: Ethanolaminephosphotransferase 1 (SELENOI)
11. Choline + Adenosine triphosphate => Adenosine diphosphate + Phosphorylcholine; enzyme: Choline kinase alpha (CHKA)
12. Cytidine triphosphate + Phosphorylcholine => CDP-Choline + Pyrophosphate; enzyme: Ethanolamine-phosphate cytidylyltransferase (PCYT2); EC 2.7.7.15
13. DG(18:3(6Z,9Z,12Z)/20:3(5Z,8Z,11Z)/0:0) + CDP-Choline => Cytidine monophosphate + PC(18:3(6Z,9Z,12Z)/20:3(5Z,8Z,11Z)) + Hydrogen Ion; enzyme: Ethanolaminephosphotransferase 1 (SELENOI)

Proteins:
Phosphatidylethanolamine N-methyltransferase (PEMT, Q7YRH6); Phosphatidylserine decarboxylase proenzyme, mitochondrial (PISD, Q58DH2); Ethanolamine-phosphate cytidylyltransferase (PCYT2, Q5EA75); Choline kinase alpha (CHKA, F1MI39); Ethanolaminephosphotransferase 1 (SELENOI, Q17QM4)

Metabolites:
Adenosine diphosphate; Adenosine triphosphate; CDP-Choline; CDP-Ethanolamine; Carbon dioxide; Choline; Cytidine monophosphate; Cytidine triphosphate; DG(18:3(6Z,9Z,12Z)/20:3(5Z,8Z,11Z)/0:0); Ethanolamine; Hydrogen Ion; O-Phosphoethanolamine; PC(18:3(6Z,9Z,12Z)/20:3(5Z,8Z,11Z)); PE(18:3(6Z,9Z,12Z)/20:3(5Z,8Z,11Z)); PE-NMe(18:3(6Z,9Z,12Z)/20:3(5Z,8Z,11Z)); PE-NMe2(18:3(6Z,9Z,12Z)/20:3(5Z,8Z,11Z)); PS(18:3(6Z,9Z,12Z)/20:3(5Z,8Z,11Z)); Phosphorylcholine; Pyrophosphate; S-Adenosylhomocysteine; S-Adenosylmethionine

Summary:
Phosphatidylcholines (PC) are a class of phospholipids that incorporate a phosphocholine headgroup into a diacylglycerol backbone. They are the most abundant phospholipid in eukaryotic cell membranes and has both structural and signalling roles. In eukaryotes, there exist two phosphatidylcholine biosynthesis pathways: the Kennedy pathway and the methylation pathway. The Kennedy pathway begins with the direct phosphorylation of free choline into phosphocholine followed by conversion into CDP-choline and subsequently phosphatidylcholine. It is the major synthesis route in animals. The methylation pathway involves the 3 successive methylations of phosphatidylethanolamine to form phosphatidylcholine. The first reaction of the Kennedy pathway involves the cytosol-localized enzyme choline/ethanolamine kinase catalyzing the conversion of choline into phosphocholine. Second, choline-phosphate cytidylyltransferase, localized to the endoplasmic reticulum membrane, catalyzes the conversion of phosphocholine to CDP-choline. Last, choline/ethanolaminephosphotransferase catalyzes phosphatidylcholine biosynthesis from CDP-choline. It requires either magnesium or manganese ions as cofactors. A parallel Kennedy pathway forms phosphatidylethanolamine from ethanolamine - the only difference being a different enzyme, ethanolamine-phosphate cytidylyltransferase, catalyzing the second step. Phosphatidylethanolamine is also synthesized from phosphatidylserine in the mitochondrial membrane by phosphatidylserine decarboxylase. Phosphatidylethanolamine funnels into the methylation pathway in which phosphatidylethanolamine N-methyltransferase (PEMT) then catalyzes three sequential N-methylation steps to convert phosphatidylethanolamine to phosphatidylcholine. PEMT uses S-adenosyl-L-methionine as a methyl donor.

References:
PMID 16305752, PMID 19393038, PMID 6859873